Glyoxylate and dicarboxylate metabolism - Aneurinibacillus sp. Ricciae_BoGa-3
KEGG pathway aneu00630
Organism: Aneurinibacillus sp. Ricciae_BoGa-3 (Prokaryotes > Bacteria > Bacilli > Aneurinibacillus)
Genes are placed on KEGG's reference pathway by orthology. The organism may not use every step.
Only part of this genome's gene assignments is listed here.
Class: Metabolism > Carbohydrate metabolism

[Glyoxylate cycle (module M00012, complete in this genome)]
Step 1: Acetyl-CoA + Oxaloacetate <=> Citrate. Citrate + CoA <=> Acetyl-CoA + H2O + Oxaloacetate (R00351, EC 2.3.3.5). Catalysed by 2-methylcitrate synthase: citZ (PP175_06085).
Step 2: Citrate <=> cis-Aconitate. Citrate <=> cis-Aconitate + H2O (R01325, EC 4.2.1.3). Catalysed by aconitate hydratase A / 2-methylisocitrate dehydratase: acnA (PP175_22230), acnA (PP175_22460).
Step 3: cis-Aconitate <=> Isocitrate. Isocitrate <=> cis-Aconitate + H2O (R01900, EC 4.2.1.3). Catalysed by aconitate hydratase A / 2-methylisocitrate dehydratase: acnA.
Step 4: Isocitrate => Glyoxylate. Isocitrate <=> Succinate + Glyoxylate (R00479, EC 4.1.3.1). Catalysed by isocitrate/methylisocitrate lyase: aceA (PP175_04325).
Step 5: Acetyl-CoA + Glyoxylate <=> (S)-Malate. (S)-Malate + CoA <=> Acetyl-CoA + H2O + Glyoxylate (R00472, EC 2.3.3.9). Catalysed by malate synthase: aceB (PP175_04320).
Step 6: (S)-Malate <=> Oxaloacetate. (S)-Malate + NAD+ <=> Oxaloacetate + NADH + H+ (R00342, EC 1.1.1.37). Catalysed by malate dehydrogenase: mdh (PP175_06095), mdh (PP175_14215).

[Further reactions]
* Acetyl-CoA => Acetoacetyl-CoA. 2 Acetyl-CoA <=> CoA + Acetoacetyl-CoA (R00238, EC 2.3.1.9). Catalysed by acetyl-CoA C-acetyltransferase: PP175_13425, PP175_24215.
* Acetoacetyl-CoA => (R)-3-Hydroxybutanoyl-CoA. (R)-3-Hydroxybutanoyl-CoA + NADP+ <=> Acetoacetyl-CoA + NADPH + H+ (R01977, EC 1.1.1.36). Catalysed by acetoacetyl-CoA reductase: phbB (PP175_07725).
* Glycine => Ammonia. Glycine + Tetrahydrofolate + NAD+ <=> 5,10-Methylenetetrahydrofolate + Ammonia + CO2 + NADH + H+ (R01221, EC 1.4.1.27). Catalysed by glycine cleavage system P protein (glycine dehydrogenase) subunit 1: gcvPA (PP175_18450); dihydrolipoyl dehydrogenase: lpdA (PP175_08500), lpdA (PP175_12390), lpdA (PP175_19680); glycine cleavage system T protein (aminomethyltransferase): gcvT (PP175_18460); glycine cleavage system H protein: gcvH (PP175_18455), gcvH (PP175_21920).
* Oxalate => Formate. Oxalate <=> Formate + CO2 (R00522, EC 4.1.1.2). Catalysed by oxalate decarboxylase: PP175_02140, PP175_13675.
* Formate <=> CO2. Formate + NAD+ <=> H+ + CO2 + NADH (R00519, EC 1.17.1.9). Catalysed by formate dehydrogenase major subunit: fdhF (PP175_04725), fdhF (PP175_05865).
* N-Formylderivatives => Formate. Formamide + H2O <=> Formate + Ammonia (R00524, EC 3.5.1.49). Catalysed by formamidase: PP175_04445.
* N-Formylderivatives => Formate. 10-Formyltetrahydrofolate + H2O <=> Formate + Tetrahydrofolate (R00944, EC 3.5.1.10). Catalysed by formyltetrahydrofolate deformylase: purU (PP175_07785).
* meso-Tartaric acid <=> 2-Hydroxy-3-oxosuccinate. meso-Tartaric acid + NAD+ <=> 2-Hydroxy-3-oxosuccinate + NADH + H+ (R02545, EC 1.1.1.93). Catalysed by tartrate dehydrogenase/decarboxylase / D-malate dehydrogenase: PP175_00405.
* (R,R)-Tartaric acid <=> 2-Hydroxy-3-oxosuccinate. (R,R)-Tartaric acid + NAD+ <=> 2-Hydroxy-3-oxosuccinate + NADH + H+ (R06180, EC 1.1.1.93). Catalysed by tartrate dehydrogenase/decarboxylase / D-malate dehydrogenase: PP175_00405.

[Modules complete in this genome]
* Glyoxylate cycle (M00012)
